Purine metabolism in Gardnerella vaginalis
Subsystem of 2702.153 (emmamglass/bacterialvaginosis_interactions), a genome-scale metabolic model of Gardnerella vaginalis. It holds 59 reactions and 53 genes.
The model file names no subsystems; reactions are grouped by the subsystem or pathway that their identifiers have in BiGG, VMH, KEGG or MetaCyc, so a group may be only a fragment of its pathway.
Identifiers like gva:HMPREF0424_1032 are KEGG genes, often of other species, which seem to stand in for this genome's matching genes.

1. Glutamine Ribosylpyrophosphate 5-Phosphate Amidotransferase, EC 2.4.2.14
   H2O + L-Glutamine + PRPP -> PPi + L-Glutamate + H+ + 5-Phosphoribosylamine  (cytosol)
   Genes: gva:HMPREF0424_1032

2. Phosphoribosylglycinamide Synthetase, EC 6.3.4.13
   ATP + Glycine + 5-Phosphoribosylamine -> GAR + ADP + Phosphate + H+  (cytosol)
   Genes: gva:HMPREF0424_1034

3. Phosphoribosylglycinamide Formyltransferase, EC 2.1.2.2
   10-Formyltetrahydrofolate + GAR <-> H+ + Tetrahydrofolate + N-Formyl-GAR  (cytosol)
   Genes: gva:HMPREF0424_1029

4. 10-Formyltetrahydrofolate:5'-phosphoribosyl-5-amino-4-, EC 2.1.2.3
   10-Formyltetrahydrofolate + AICAR <-> FAICAR + Tetrahydrofolate  (cytosol)
   Genes: gvh:HMPREF9231_0718

5. IMP 1,2-hydrolase (decyclizing), EC 2.1.2.3, 3.5.4.10
   FAICAR -> H2O + IMP  (cytosol)
   Genes: gvh:HMPREF9231_0718

6. ADENYLOSUCCINATE-SYNTHASE-RXN, EC 6.3.4.4
   IMP + GTP + L-Aspartate -> GDP + Adenylosuccinate + Phosphate + 2 H+  (cytosol)
   Genes: gva:HMPREF0424_0115

7. 6-N-(1,2-dicarboxyethyl)AMP AMP-lyase, EC 4.3.2.2
   Adenylosuccinate <-> AMP + Fumarate  (cytosol)
   Genes: gvg:HMPREF0421_20644 or gva:HMPREF0424_0707

8. 6-N-(1,2-Dicarboxyethyl)Amp Amp-Lyase, EC 4.3.2.2
   SAICAR <-> Fumarate + AICAR  (cytosol)
   Genes: gvg:HMPREF0421_20644 or gva:HMPREF0424_0707

9. IMP dehydrogenase, EC 1.1.1.205
   H2O + NAD + IMP <-> NADH + H+ + XMP  (cytosol)
   Genes: gvg:HMPREF0421_20943 or gvh:HMPREF9231_0768

10. Gmp Synthetase, EC 6.3.4.1, 6.3.5.2
   ATP + NH3 + XMP -> PPi + AMP + 3 H+ + GMP  (cytosol)
   Genes: gva:HMPREF0424_0626

11. 5'-AMP nucleotidase, EC 3.1.3.5
   H2O + GMP <-> Guanosine + Phosphate  (cytosol)
   Genes: bana:BARAN1_0251

12. Guanylate Kinase, EC 2.7.4.8
   ATP + H+ + GMP <-> ADP + GDP  (cytosol)
   Genes: gva:HMPREF0424_0915

13. GMP synthase, EC 6.3.5.2
   H2O + ATP + L-Glutamine + XMP -> PPi + AMP + L-Glutamate + 3 H+ + GMP  (cytosol)
   Genes: gva:HMPREF0424_0626

14. Xanthosine 5'-Phosphate Phosphohydrolase, EC 3.1.3.5
   H2O + XMP -> Xanthosine + Phosphate  (cytosol)
   Genes: bana:BARAN1_0251

15. 5'-AMP nucleotidase, EC 3.1.3.5, 3.1.3.99
   H2O + IMP <-> Inosine + Phosphate  (cytosol)
   Genes: bana:BARAN1_0251

16. Phosphoribosylformylglycinamidine Synthase, EC 6.3.5.3
   N-Formyl-GAR + H2O + ATP + L-Glutamine -> 5'-Phosphoribosylformylglycinamidine + ADP + Phosphate + L-Glutamate + H+  (cytosol)
   Genes: gva:HMPREF0424_1031

17. Phosphoribosylformylglycinamidine Cyclo-Ligase, EC 6.3.3.1
   ATP + 5'-Phosphoribosylformylglycinamidine <-> AIR + ADP + Phosphate + H+  (cytosol)
   Genes: gva:HMPREF0424_1033

18. 5-Amino-1-(5-Phospho-D-Ribosyl)Imidazole:Carbon-Dioxide Ligase (Adp-Forming), EC 6.3.4.18
   ATP + H2CO3 + AIR -> 5-phosphoribosyl-5-carboxyaminoimidazole + ADP + Phosphate + 2 H+  (cytosol)
   Genes: gva:HMPREF0424_1039

19. Diphosphate 5-Phospho-Alpha-D-Ribosyltransferase, EC 2.4.2.22, 2.4.2.7, 2.4.2.8
   Guanine + PRPP -> GMP + PPi + H+  (cytosol)
   Genes: syf:Synpcc7942_2454 or gvg:HMPREF0421_20854 or gva:HMPREF0424_0364 or gvg:HMPREF0421_20441 or atm:ANT_00640

20. 1-(5'-Phosphoribosyl)-5-Amino-4-Imidazolecarboxamide:Pyrophosphate Phosphoribosyltransferase, EC 2.4.2.7
   5-Amino-4-imidazolecarboxyamide + PRPP -> AICAR + PPi + H+  (cytosol)
   Genes: syf:Synpcc7942_2454 or gvg:HMPREF0421_20854 or atm:ANT_00640

21. Sulfate Adenylyltransferase, EC 2.7.7.4
   APS + PPi -> Sulfate + ATP  (cytosol)
   Genes: pcay:FRD00_13355 or azt:TSH58p_03810 or pmob:HG718_01310 or rpe:RPE_1761 or abq:ABAZ39_06030

22. Adenylylsulfate Kinase, EC 2.7.1.25
   ATP + APS <-> 3-phosphoadenylylsulfate + ADP + H+  (cytosol)
   Genes: pcay:FRD00_13355 or azt:TSH58p_03810 or pmob:HG718_01310 or rpe:RPE_1761 or abq:ABAZ39_06030

23. Allantoinase, EC 3.5.2.5
   (S)-(+)-allantoin + H2O -> Allantoate + H+  (cytosol)
   Genes: gva:HMPREF0424_0775

24. Allantoate deiminase, EC 3.5.3.9
   H2O + 2 H+ + Allantoate <-> Ureidoglycine + CO2 + NH3  (cytosol)
   Genes: gva:HMPREF0424_0773

25. 3.6.4.9-RXN, EC 3.6.1.15, 3.6.1.3, 3.6.1.5
   H2O + ATP -> ADP + Phosphate + H+  (cytosol)
   Genes: aaxa:NCTC10138_00241 or cmq:B840_02390 or cfm:BJL90_02685 or son:SO_1689 or opr:Ocepr_0567

26. 2'-Deoxyinosine-5'-triphosphate pyrophosphohydrolase, EC 3.6.1.-, 3.6.1.19
   dITP + H2O -> dIMP + PPi + 2 H+  (cytosol)
   Genes: cst:CLOST_0588 or gva:HMPREF0424_0340

27. GTP diphosphohydrolase (diphosphate-forming), EC 3.6.1.19, 3.6.1.8
   H2O + GTP -> PPi + 2 H+ + GMP  (cytosol)
   Genes: cst:CLOST_0588 or gva:HMPREF0424_0340

28. Inosine 5'-triphosphate pyrophosphohydrolase, EC 3.6.1.-, 3.6.1.19, 3.6.1.8
   ITP + H2O -> PPi + 2 H+ + IMP  (cytosol)
   Genes: cst:CLOST_0588 or gva:HMPREF0424_0340

29. Gtp Diphosphokinase, EC 2.7.6.5
   ATP + GTP <-> Guanosine 5'-triphosphate,3'-diphosphate + AMP + 2 H+  (cytosol)
   Genes: gvh:HMPREF9231_0928 or gvg:HMPREF0421_21112

30. Guanosine-5'-Triphosphate,3'-Diphosphate Pyrophosphatase, EC 3.6.1.11, 3.6.1.40
   H2O + Guanosine 5'-triphosphate,3'-diphosphate -> Phosphate + H+ + Guanosine 3',5'-bis(diphosphate)  (cytosol)
   Genes: gvg:HMPREF0421_20721

31. Guanosine-3',5'-bis(diphosphate) 3'-pyrophosphohydrolase, EC 3.1.7.2
   Guanosine 3',5'-bis(diphosphate) + H2O -> PPi + GDP  (cytosol)
   Genes: gvh:HMPREF9231_0928

32. 2'-Deoxyguanosine 5'-diphosphate:oxidized-thioredoxin, EC 1.17.4.1
   GDP + trdrd <-> dGDP + H2O + trdox  (cytosol)
   Genes: naa:Nps_03390 or jpo:G7058_09485 or gvg:HMPREF0421_21332 or gva:HMPREF0424_0176

33. dATP:pyruvate O2-phosphotransferase, EC 2.7.1.40
   Phosphoenolpyruvate + H+ + dGDP <-> Pyruvate + dGTP  (cytosol)
   Genes: gva:HMPREF0424_0607

34. GTP:pyruvate 2-O-phosphotransferase, EC 2.7.1.40
   GDP + Phosphoenolpyruvate + H+ <-> Pyruvate + GTP  (cytosol)
   Genes: gva:HMPREF0424_0607

35. dATP:pyruvate 2-O-phosphotransferase, EC 2.7.1.40
   Phosphoenolpyruvate + H+ + dADP <-> dATP + Pyruvate  (cytosol)
   Genes: gva:HMPREF0424_0607

36. 2'-Deoxyguanosine 5'-triphosphate diphosphohydrolase, EC 3.6.1.-, 3.6.1.19
   dGTP + H2O -> dGMP + PPi + 2 H+  (cytosol)
   Genes: cst:CLOST_0588 or gva:HMPREF0424_0340

37. 2'-Deoxyguanosine 5'-monophosphate phosphohydrolase, EC 3.1.3.5
   H2O + dGMP -> Deoxyguanosine + Phosphate  (cytosol)
   Genes: bana:BARAN1_0251

38. dGTP triphosphohydrolase, EC 3.1.5.1
   H2O + dGTP <-> Triphosphate + Deoxyguanosine + H+  (cytosol)
   Genes: gva:HMPREF0424_1051

39. Dgmp Phosphotransferase, EC 2.7.4.12, 2.7.4.8
   ATP + H+ + dGMP <-> ADP + dGDP  (cytosol)
   Genes: gva:HMPREF0424_0915

40. 2'-Deoxyadenosine 5'-diphosphate:oxidized-thioredoxin, EC 1.17.4.1
   ADP + trdrd <-> dADP + H2O + trdox  (cytosol)
   Genes: naa:Nps_03390 or jpo:G7058_09485 or gvg:HMPREF0421_21332 or gva:HMPREF0424_0176

41. Atp:Damp Phosphotransferase, EC 2.7.4.11, 2.7.4.3
   ATP + H+ + dAMP <-> ADP + dADP  (cytosol)
   Genes: gva:HMPREF0424_0272

42. 5-carboxyamino-1-(5-phospho-D-ribosyl)imidazole carboxymutase, EC 5.4.99.18
   5'-Phosphoribosyl-4-carboxy-5-aminoimidazole -> 5-phosphoribosyl-5-carboxyaminoimidazole + H+  (cytosol)
   Genes: gva:HMPREF0424_1038

43. Guanine Deaminase, EC 3.5.4.3
   H2O + H+ + Guanine -> NH3 + XAN  (cytosol)
   Genes: rru:Rru_A0650

44. Xmp:Pyrophosphate Phosphoribosyltransferase, EC 2.4.2.22, 2.4.2.8
   XAN + PRPP -> PPi + H+ + XMP  (cytosol)
   Genes: gva:HMPREF0424_0364 or gvg:HMPREF0421_20441

45. P1,P4-Bis(5'-nucleosyl)-tetraphosphate nucleotidohydrolase, EC 3.6.1.17
   XppppX + H2O -> H+ + XMP + XTP  (cytosol)
   Genes: pas:Pars_2202

46. XTP pyrophosphohydrolase, EC 3.6.1.-, 3.6.1.19, 3.6.1.66
   XTP + H2O -> XMP + PPi + 2 H+  (cytosol)
   Genes: cst:CLOST_0588 or gva:HMPREF0424_0340

47. Bis(5'-Nucleosyl)-Tetraphosphatase (Asymmetrical), EC 3.6.1.17
   GppppG + H2O -> GTP + H+ + GMP  (cytosol)
   Genes: pas:Pars_2202

48. Phosphoribosylaminoimidazole-Succinocarboxamide Synthetase, EC 6.3.2.6
   ATP + L-Aspartate + 5'-Phosphoribosyl-4-carboxy-5-aminoimidazole -> ADP + Phosphate + 2 H+ + SAICAR  (cytosol)
   Genes: gva:HMPREF0424_1030

49. Adenylate Cyclase, Nucleus, EC 4.6.1.1
   ATP -> cAMP + PPi + H+  (cytosol)
   Genes: arp:NIES39_A07050 or aba:Acid345_2395 or ter:Tery_3412

50. Guanylate Cyclase, Nucleus, EC 4.6.1.1, 4.6.1.2
   GTP -> cGMP + PPi + H+  (cytosol)
   Genes: arp:NIES39_A07050 or aba:Acid345_2395 or ter:Tery_3412

51. 5'-Nucleotidase, EC 3.1.3.5
   H2O + AMP -> Adenosine + Phosphate  (cytosol)
   Genes: bana:BARAN1_0251

52. 2'-Deoxyadenosine 5'-monophosphate phosphohydrolase, EC 3.1.3.5
   dAMP + H2O -> Deoxyadenosine + Phosphate  (cytosol)
   Genes: bana:BARAN1_0251

53. APS:ATP adenylyltransferase, EC 2.7.7.53
   ATP + APS -> Sulfate + H+ + AppppA  (cytosol)
   Genes: cef:CE0265

54. P1,P4-Bis(5'-Adenosyl)-Tetraphosphate Adenylohydrolase, EC 3.6.1.17, 3.6.1.61
   AppppA + H2O <-> ATP + AMP + H+  (cytosol)
   Genes: pas:Pars_2202

55. ADP:ATP adenylyltransferase, EC 2.7.7.53
   ATP + ADP -> Phosphate + H+ + AppppA  (cytosol)
   Genes: cef:CE0265

56. Amp Phosphoribohydrolase, EC 3.2.2.4
   H2O + AMP <-> alpha-D-Ribose 5-phosphate + Adenine  (cytosol)
   Genes: xpo:XPG1_2741

57. ADENPRIBOSYLTRAN-RXN, EC 2.4.2.7, 2.4.2.8
   Adenine + PRPP -> AMP + PPi + H+  (cytosol)
   Genes: syf:Synpcc7942_2454 or gvg:HMPREF0421_20854 or gvg:HMPREF0421_20441 or atm:ANT_00640

58. Hypoxanthine Phosphoribosyltransferase, EC 2.4.2.8
   HYXN + PRPP -> PPi + H+ + IMP  (cytosol)
   Genes: gvg:HMPREF0421_20441

59. Adenylokinase, EC 2.7.4.3
   ATP + AMP + H+ <-> 2 ADP  (cytosol)
   Genes: gva:HMPREF0424_0272